Lysine metabolism in Homo sapiens
Subsystem of blankName (QuantitativeBiology/ai-hackathon-humangem), a genome-scale metabolic model of Homo sapiens. It holds 42 reactions and 49 genes.

1. L-2-aminoadipate:2-oxoglutarate aminotransferase (MAR04596), EC 2.6.1.39
   2-oxoadipate + glutamate ⇌ AKG + L-2-aminoadipate  (cytosol)
   Genes: AADAT
   Evidence: PMID 8087205

2. N6,N6,N6-Trimethyl-L-lysine,2-oxoglutarate:oxygen oxidoreductase (3-hydroxylating) (MAR06979), EC 1.14.11.8
   AKG + N6,N6,N6-trimethyl-L-lysine + O2 → 3-hydroxy-N6,N6,N6-trimethyl-L-lysine + CO2 + succinate  (cytosol)
   Genes: TMLHE

3. MAR06980, EC 2.1.2.1
   3-hydroxy-N6,N6,N6-trimethyl-L-lysine + H+ → 4-trimethylammoniobutanal + glycine  (cytosol)
   Genes: SHMT2

4. 4-Trimethylammoniobutanal:NAD+ 1-oxidoreductase (MAR06981), EC 1.2.1.47
   4-trimethylammoniobutanal + H2O + NAD+ → gamma-butyrobetaine + 2 H+ + NADH  (cytosol)
   Genes: ALDH9A1

5. 4-Trimethylammoniobutanoate,2-oxoglutarate:oxygen oxidoreductase (3-hydroxylating) (MAR06982), EC 1.4.11.1
   AKG + gamma-butyrobetaine + O2 → CO2 + L-carnitine + succinate  (cytosol)
   Genes: BBOX1

6. [procollagen]-L-lysine,2-oxoglutarate:oxygen oxidoreductase (5-hydroxylating) (MAR06983), EC 1.14.11.4
   [protein]-L-lysine + AKG + O2 → CO2 + procollagen-5-hydroxy-L-lysine + succinate  (cytosol)
   Genes: PLOD1 or PLOD3 or PLOD2

7. UDP-alpha-D-galactose:procollagen-5-hydroxy-L-lysine D-galactosyltransferase (MAR06984), EC 2.4.1.50
   procollagen-5-hydroxy-L-lysine + UDP-galactose → 5-(D-galactosyloxy)-L-lysine-procollagen + H+ + UDP  (cytosol)
   Genes: PLOD3 or COLGALT1 or COLGALT2

8. UDPglucose:5-(D-galactosyloxy)-L-lysine-procollagen D-glucosyltransferase (MAR06985), EC 2.4.1.66
   5-(D-galactosyloxy)-L-lysine-procollagen + UDP-glucose → 1,2-D-glucosyl-5-D-(galactosyloxy)-L-lysine-procollagen + H+ + UDP  (cytosol)
   Genes: PLOD3

9. (S)-2-amino-6-oxohexanoate hydro-lyase (spontaneous) (MAR04740), EC 1.14.17.1
   1-piperideine-6-carboxylate + H+ + H2O ⇌ 2-aminoadipate 6-semialdehyde  (cytosol)
   Evidence: PMID 3443096, 3443096, 7759508, 7759508, 9763470, 3443096, 7759508, 3443096, 9763470, 7759508, 3443096, 9763470, 7759508, 9763470, 3443096, 9763470, 7759508, 3443096, 3443096, 9763470, 7759508, 9763470, 7759508, 3443096, 9763470, 7759508, 3443096, 9763470, 7759508, 9763470

10. L-2-aminoadipate-6-semialdehyde:NAD+ 6-oxidoreductase (MAR04737), EC 1.2.1.31
   2-aminoadipate 6-semialdehyde + H2O + NAD+ → 2 H+ + L-2-aminoadipate + NADH  (cytosol)
   Genes: ALDH7A1
   Evidence: PMID 2160277

11. L-lysine:oxygen 2-oxidoreductase (deaminating) (MAR08017)
   FAD + H2O + lysine → 6-amino-2-oxohexanoate + FADH2 + H+ + NH3  (peroxisome)

12. MAR08018
   6-amino-2-oxohexanoate → delta1-piperideine-2-carboxylate + H2O  (peroxisome)

13. L-pipecolate:NAD+ 2-oxidoreductase (MAR08019)
   delta1-piperideine-2-carboxylate + H+ + NADH → L-pipecolate + NAD+  (peroxisome)

14. L-Pipecolate:oxygen 1,6-oxidoreductase (MAR08021), EC 1.5.3.1, 1.5.3.7
   FAD + L-pipecolate → 1-piperideine-6-carboxylate + FADH2 + H+  (peroxisome)
   Genes: PIPOX

15. MAR08025, EC 2.1.1.43
   [protein]-L-lysine + SAM → H+ + histone-N6-methyl-L-lysine + SAH  (nucleus)
   Genes: (KMT2C and KMT2B) or (KMT2C and KMT2D) or SETD1A or SUV39H1 or DOT1L or EZH2 or EZH1 or NSD2 or KMT5B or ASH1L or KMT2A or KMT5C or SETDB2 or SETD1B or SETDB1 or SETD7 or NSD3 or SUV39H2 or NSD1 or SETMAR or EHMT1 or SETD2 or KMT5A or EHMT2

16. S-Adenosyl-L-methionine:histone-L-lysine N6-methyltransferase (MAR04241), EC 2.1.1.43
   H+ + histone-N6-methyl-L-lysine + SAH ⇌ histone-L-lysine + SAM  (nucleus)
   Genes: (KMT2C and KMT2B) or (KMT2C and KMT2D) or SETD1A or SUV39H1 or DOT1L or EZH2 or EZH1 or NSD2 or KMT5B or ASH1L or KMT2A or KMT5C or SETDB2 or SETD1B or SETDB1 or SETD7 or NSD3 or SUV39H2 or NSD1 or SETMAR or EHMT1 or SETD2 or KMT5A or SMYD3 or EHMT2

17. MAR08026, EC 2.1.1.43
   histone-N6-methyl-L-lysine + SAM → [protein]-N6,N6-dimethyl-L-lysine + H+ + SAH  (nucleus)
   Genes: (KMT2C and KMT2B) or (KMT2C and KMT2D) or SETD1A or SUV39H1 or DOT1L or EZH2 or EZH1 or NSD2 or KMT5B or ASH1L or KMT2A or KMT5C or SETDB2 or SETD1B or SETDB1 or SETD7 or NSD3 or SUV39H2 or NSD1 or SETMAR or EHMT1 or SETD2 or KMT5A or EHMT2

18. S-adenosyl-L-methionine:cytochrome-c-L-lysine N6-methyltransferase (MAR08027), EC 2.1.1.43
   [protein]-N6,N6-dimethyl-L-lysine + SAM → [protein]-N6,N6,N6-trimethyl-L-lysine + H+ + SAH  (nucleus)
   Genes: (KMT2C and KMT2B) or (KMT2C and KMT2D) or SETD1A or SUV39H1 or DOT1L or EZH2 or EZH1 or NSD2 or KMT5B or ASH1L or KMT2A or KMT5C or SETDB2 or SETD1B or SETDB1 or SETD7 or NSD3 or SUV39H2 or NSD1 or SETMAR or EHMT1 or SETD2 or KMT5A or EHMT2

19. MAR08029, EC 3.4.21.89, 3.4.-.-
   [protein]-N6,N6,N6-trimethyl-L-lysine + H2O → H+ + N6,N6,N6-trimethyl-L-lysine + [protein]  (endoplasmic reticulum)
   Genes: SPCS1 and SPCS2 and SPCS3 and SEC11A and SEC11C

20. Glycine Hydroxymethyltransferase, Mitochondrial (MAR01371), EC 2.1.2.1
   H+ + 3-hydroxy-N6,N6,N6-trimethyl-L-lysine → glycine + 4-trimethylammoniobutanal  (mitochondria)
   Genes: SHMT2
   Evidence: PMID 627563

21. Hydroxylation of 2-Oxoadipate (MAR09935), EC 1.1.1.172
   2-oxoadipate + H+ + NADH ⇌ NAD+ + 2-Hydroxyadipic Acid  (cytosol)
   Evidence: PMID 21962087

22. Hydrolysis of Acetyl-Lysine (MAR09952), EC 3.5.1.17
   H2O + Acetyl-L-Lysine ⇌ acetate + lysine  (cytosol)
   Evidence: PMID 21962087

23. MAR06974
   [protein] + lysine → [protein]-L-lysine + H2O  (cytosol)

24. MAR06975, EC 2.1.1.43
   [protein]-L-lysine + SAM → [protein]-N6-methyl-L-lysine + H+ + SAH  (cytosol)
   Genes: (KMT2C and KMT2B) or (KMT2C and KMT2D) or SETD1A or SUV39H1 or DOT1L or NSD2 or KMT5B or ASH1L or KMT2A or KMT5C or SETDB2 or SETD1B or SETDB1 or SETD7 or NSD3 or SUV39H2 or NSD1 or SETMAR or EHMT1 or SETD2 or KMT5A or SMYD3 or EHMT2

25. S-adenosyl-L-methionine:cytochrome-c-L-lysine N6-methyltransferase (MAR06976), EC 2.1.1.43
   [protein]-N6-methyl-L-lysine + SAM → [protein]-N6,N6-dimethyl-L-lysine + H+ + SAH  (cytosol)
   Genes: (KMT2C and KMT2B) or (KMT2C and KMT2D) or SETD1A or SUV39H1 or DOT1L or NSD2 or KMT5B or ASH1L or KMT2A or KMT5C or SETDB2 or SETD1B or SETDB1 or SETD7 or NSD3 or SUV39H2 or NSD1 or SETMAR or EHMT1 or SETD2 or KMT5A or SMYD3 or EHMT2

26. S-adenosyl-L-methionine:cytochrome-c-L-lysine N6-methyltransferase (MAR06977), EC 2.1.1.43
   [protein]-N6,N6-dimethyl-L-lysine + SAM → [protein]-N6,N6,N6-trimethyl-L-lysine + H+ + SAH  (cytosol)
   Genes: (KMT2C and KMT2B) or (KMT2C and KMT2D) or SETD1A or SUV39H1 or DOT1L or NSD2 or KMT5B or ASH1L or KMT2A or KMT5C or SETDB2 or SETD1B or SETDB1 or SETD7 or NSD3 or SUV39H2 or NSD1 or SETMAR or EHMT1 or SETD2 or KMT5A or SMYD3 or EHMT2

27. MAR06978, EC 3.4.21.89, 3.4.-.-
   [protein]-N6,N6,N6-trimethyl-L-lysine + H2O → [protein] + H+ + N6,N6,N6-trimethyl-L-lysine  (cytosol)
   Genes: SPCS1 and SPCS2 and SPCS3 and SEC11A and SEC11C

28. Formation of Homocitrulline (MAR09940), EC 2.1.3.8
   carbamoyl-phosphate + lysine ⇌ H+ + Pi + Homocitrulline  (cytosol)
   Evidence: PMID 21962087

29. Acetylation of Lysine (MAR10358)
   acetyl-CoA + lysine → CoA + H+ + Acetyl-L-Lysine  (mitochondria)
   Evidence: PMID 21962087

30. N6-(L-1,3-Dicarboxypropyl)-L-lysine:NADP+ oxidoreductase (L-lysine-forming) (MAR04288), EC 1.5.1.8
   AKG + H+ + lysine + NADPH → H2O + NADP+ + saccharopine  (mitochondria)
   Genes: AASS

31. N6-(L-1,3-Dicarboxypropyl)-L-lysine:NAD+ oxidoreductase (MAR04667), EC 1.5.1.9
   H2O + NAD+ + saccharopine → 2-aminoadipate 6-semialdehyde + glutamate + H+ + NADH  (mitochondria)
   Genes: AASS or SCCPDH
   Evidence: PMID 235294, 4774398

32. L-2-aminoadipate-6-semialdehyde:NAD+ 6-oxidoreductase (MAR04739), EC 1.2.1.31
   2-aminoadipate 6-semialdehyde + H2O + NAD+ → 2 H+ + L-2-aminoadipate + NADH  (mitochondria)
   Genes: ALDH7A1

33. L-2-aminoadipate:2-oxoglutarate aminotransferase (MAR04597), EC 2.6.1.39
   2-oxoadipate + glutamate ⇌ AKG + L-2-aminoadipate  (mitochondria)
   Genes: AADAT
   Evidence: PMID 8087205

34. N6-(L-1,3-Dicarboxypropyl)-L-lysine:NADP+ oxidoreductase (MAR04668), EC 1.5.1.10
   H2O + NADP+ + saccharopine → 2-aminoadipate 6-semialdehyde + glutamate + H+ + NADPH  (mitochondria)
   Genes: AASS
   Evidence: PMID 2117549

35. 2-Oxoadipate:lipoamde 2-oxidoreductase(decarboxylating and acceptor-succinylating) (MAR04599), EC 1.2.4.2
   lipoamide + 2-(4-carboxy-1-hydroxybutyl)thiamine diphosphate → S-glutaryldihydrolipoamide + thiamin-PP  (mitochondria)
   Genes: (OGDH and DLST) or (DHTKD1 and DLST)
   Evidence: PMID 28757203, 32160276

36. Glutaryl-CoA:dihydrolipoamide S-succinyltransferase (MAR06415), EC 2.3.1.61
   CoA + S-glutaryldihydrolipoamide → dihydrolipoamide + glutaryl-CoA  (mitochondria)
   Genes: DLST
   Evidence: PMID 9620315, 28757203, 32160276

37. Acyl Coenzyme A Dehydrogenase for Glutaryl Coenzyme A, Forming Trans-Delta-2-Glutaryl Coenzyme A (MAR11513)
   FAD + glutaryl-CoA → FADH2 + Trans-Delta-2-Glutaryl Coenzyme A  (mitochondria)
   Evidence: PMID 16573641, 18348873, 16111821
   Note: https://www.springer.com/gp/book/9789400957800

38. Acyl Coenzyme A Dehydrogenase for Glutaryl Coenzyme A, Forming 3-Hydroxy-Glutaryl Coenzyme A (MAR11514)
   H2O + Trans-Delta-2-Glutaryl Coenzyme A → 3-Hydroxy-Glutaryl Coenzyme A  (mitochondria)
   Genes: AUH
   Evidence: PMID 16573641, 18348873, 16111821
   Note: https://www.springer.com/gp/book/9789400957800

39. Formation of 3-Hydroxy-Glutarate (MAR11515)
   H2O + 3-Hydroxy-Glutaryl Coenzyme A → CoA + H+ + 3-Hydroxy-Glutarate  (mitochondria)
   Evidence: PMID 16573641, 18348873, 16111821
   Note: https://www.springer.com/gp/book/9789400957800

40. Formation of Glutaconyl Coenzyme A (MAR11520)
   FAD + glutaryl-CoA → FADH2 + Glutaconyl Coenzyme A  (mitochondria)
   Evidence: PMID 16573641, 18348873, 16111821, 15922108
   Note: https://www.springer.com/gp/book/9789400957800

41. Formation of Glutaconic Acid (MAR11521)
   H2O + Glutaconyl Coenzyme A → CoA + H+ + Glutaconate  (mitochondria)
   Evidence: PMID 16573641, 18348873, 16111821, 15922108
   Note: https://www.springer.com/gp/book/9789400957800

42. MAR20173, EC 1.2.4.-
   2-oxoadipate + H+ + thiamin-PP → CO2 + 2-(4-carboxy-1-hydroxybutyl)thiamine diphosphate  (mitochondria)
   Genes: OGDH or DHTKD1
   Evidence: PMID 29752936